Shigellosis - Klebsiella pneumoniae subsp. pneumoniae KPNIH29
KEGG pathway kpv05131
Organism: Klebsiella pneumoniae subsp. pneumoniae KPNIH29 (Prokaryotes > Bacteria > Enterobacteria > Klebsiella)
Projected from a reference pathway through KEGG orthologs, so not all of it need apply to this organism.
Only part of this genome's gene assignments is listed here.
Class: Human Diseases > Infectious disease: bacterial

Genes
* KPNIH29_02095: type 1 fimbrial protein [K07345]
* KPNIH29_20355: fimbrial protein [K07345]
* KPNIH29_20390: fimbrial protein [K07345]
* fimA (KPNIH29_21895): type-1 fimbrial protein subunit A [K07345]
